acetyl-CoA fermentation to butanoate II in Escherichia coli str. K-12 substr. MG1655
Subsystem of results_no_weight_file (opencobra/cobratoolbox), a genome-scale metabolic model of Escherichia coli str. K-12 substr. MG1655. It holds 3 reactions.
The model file names no subsystems; reactions are grouped by the subsystem or pathway that their identifiers have in BiGG, VMH, KEGG or MetaCyc, so a group may be only a fragment of its pathway.

reaction | equation | compartment | EC | gene rule | PMID
R05576: (S)-3-Hydroxybutanoyl-CoA:NADP+ oxidoreductase | NADP+ + 3-Hydroxybutanoyl-CoA <=> Acetoacetyl-CoA + H+ + NADPH | cytosol | - | - | -
R05576_e: (S)-3-Hydroxybutanoyl-CoA:NADP+ oxidoreductase | NADP+ + 3-Hydroxybutanoyl-CoA <=> H+ + NADPH + Acetoacetyl-CoA | extracellular space | - | - | -
R05576_p: (S)-3-Hydroxybutanoyl-CoA:NADP+ oxidoreductase | NADP+ + 3-Hydroxybutanoyl-CoA <=> H+ + NADPH + Acetoacetyl-CoA | periplasm | - | - | -